AGORA2 Vibrio parahaemolyticus 10329: Folate metabolism
Organism: Vibrio parahaemolyticus 10329
22 reactions and 20 genes.

- chorismate + L-glutamine → 4-amino-4-deoxychorismate + L-glutamate in the cytosol. 4-amino-4-deoxychorismate synthase (EC 2.6.1.85), encoded by LG43_RS09995 or LG43_RS03355 or LG43_RS03730. MetaNetX MNXR30623.
- 4-amino-4-deoxychorismate → 4-Aminobenzoate + proton + Pyruvate in the cytosol. 4-aminobenzoate synthase (EC 4.1.3.38), encoded by LG43_RS02915. MetaNetX MNXR467.
- 2-Amino-4-hydroxy-6-hydroxymethyl-7,8-dihydropteridine + 4-Aminobenzoate → Dihydropteroate + Water in the cytosol. dihydropteroate synthase (EC 2.5.1.15), encoded by LG43_RS00970. MetaNetX MNXR1587.
- ATP + Dihydropteroate + L-glutamate → ADP + 7,8-Dihydrofolate + proton + hydrogenphosphate in the cytosol. dihydrofolate synthase (EC 6.3.2.12), encoded by LG43_RS02315 and LG43_RS02315. MetaNetX MNXR32670.
- 7,8-Dihydrofolate + Nicotinamide adenine dinucleotide phosphate ⇌ Folate + Nicotinamide adenine dinucleotide phosphate - reduced in the cytosol. dihydrofolate reductase (EC 1.5.1.3), encoded by LG43_RS11960. MetaNetX MNXR2269.
- 7,8-Dihydrofolate + proton + Nicotinamide adenine dinucleotide phosphate - reduced ⇌ Nicotinamide adenine dinucleotide phosphate + 5,6,7,8-Tetrahydrofolate in the cytosol. Dihydrofolate Reductase (EC 1.5.1.3), encoded by LG43_RS11960. Rhea 15012; KEGG R00939; MetaNetX MNXR97401.
- ATP + L-glutamate + 5,6,7,8-Tetrahydrofolate → ADP + proton + hydrogenphosphate + Tetrahydrofolyl-[Glu](2) in the cytosol. TetrahydrofolateL-glutamate gamma-ligase (ADP-forming) (EC 6.3.2.17), encoded by LG43_RS02315 and LG43_RS02315. MetaNetX MNXR82872.
- ATP + Formate + 5,6,7,8-Tetrahydrofolate → 10-Formyltetrahydrofolate + ADP + hydrogenphosphate in the cytosol. Formate-Tetrahydrofolate Ligase (EC 6.3.2.17), encoded by LG43_RS18095. MetaNetX MNXR2319.
- 10-Formyltetrahydrofolate + ATP + 4 L-glutamate → 10-formyltetrahydrofolate-[Glu](5) + ADP + 3 Water + proton + hydrogenphosphate in the cytosol. Folylpolyglutamate Synthetase (10Fthf) (EC 6.3.2.17), encoded by LG43_RS02315 and LG43_RS02315. MetaNetX MNXR81305.
- 10-Formyltetrahydrofolate + Water → Formate + proton + 5,6,7,8-Tetrahydrofolate in the cytosol. formyltetrahydrofolate deformylase (EC 3.5.1.10), encoded by LG43_RS07760. MetaNetX MNXR2317.
- Water + 5,10-Methenyltetrahydrofolate ⇌ 10-Formyltetrahydrofolate + proton in the cytosol. Methenyltetrahydrofolate Cyclohydrolase (EC 3.5.4.9), encoded by LG43_RS18095 or (LG43_RS07685 and LG43_RS07685). Rhea 23703; KEGG R01655; MetaNetX MNXR101748.
- 2-Amino-4-hydroxy-6-hydroxymethyl-7,8-dihydropteridine diphosphate + 4-Aminobenzoate → Dihydropteroate + Diphosphate in the cytosol. dihydropteroate synthase (EC 2.5.1.15), encoded by LG43_RS00970. MetaNetX MNXR69004.
- 7,8-dihydroneopterin 3-triphosphate(4-) + 3 Water → Dihydroneopterin + 2 proton + 3 hydrogenphosphate in the cytosol. alkaline phosphatase (Dihydroneopterin) (EC 3.1.3.1), encoded by LG43_RS02435 or LG43_RS19110 or LG43_RS21795 or LG43_RS16925. MetaNetX MNXR603.
- Dihydroneopterin → 2-Amino-4-hydroxy-6-hydroxymethyl-7,8-dihydropteridine + glycolaldehyde in the cytosol. dihydroneopterin aldolase (EC 4.1.2.25), encoded by LG43_RS12220. MetaNetX MNXR1567.
- 2-Amino-4-hydroxy-6-hydroxymethyl-7,8-dihydropteridine + ATP → 2-Amino-4-hydroxy-6-hydroxymethyl-7,8-dihydropteridine diphosphate + AMP + proton in the cytosol. 2-amino-4-hydroxy-6-hydroxymethyldihydropteridine diphosphokinase (EC 2.7.6.3), encoded by LG43_RS12225 or LG43_RS00765. MetaNetX MNXR55638.
- 5-formyltetrahydrofolate(2-) + ATP → ADP + 5,10-Methenyltetrahydrofolate + hydrogenphosphate in the cytosol. 5-Formethyltetrahydrofolate Cyclo-Ligase (EC 6.3.3.2), encoded by LG43_RS00275. Rhea 10491; KEGG R02301; MetaNetX MNXR99668.
- 5,10-Methylenetetrahydrofolate + Nicotinamide adenine dinucleotide phosphate ⇌ 5,10-Methenyltetrahydrofolate + Nicotinamide adenine dinucleotide phosphate - reduced in the cytosol. Methylenetetrahydrofolate Dehydrogenase (NADP) (EC 1.5.1.5), encoded by LG43_RS07685 and LG43_RS07685. Rhea 22815; KEGG R01220; MetaNetX MNXR101749.
- 5-Methyltetrahydrofolate + Nicotinamide adenine dinucleotide phosphate ⇌ 2 proton + 5,10-Methylenetetrahydrofolate + Nicotinamide adenine dinucleotide phosphate - reduced in the cytosol. methylenetetrahydrofolate reductase NADPH2 (EC 1.5.1.20), encoded by LG43_RS10160. MetaNetX MNXR3645.
- GTP + Water → Formamidopyrimidine nucleoside triphosphate in the cytosol. GTP 7, 8-8, 9-Dihydrolase (EC 3.5.4.16), encoded by LG43_RS19585. MetaNetX MNXR2834.
- Formamidopyrimidine nucleoside triphosphate + Water → 2,5-Diaminopyrimidine nucleoside triphosphate + Formate + proton in the cytosol. Formamidopyrimidine Nucleoside Triphosphate 7, 8-8, 9-Dihydrolase (EC 3.5.4.16), encoded by LG43_RS19585. MetaNetX MNXR85297.
- 2,5-Diaminopyrimidine nucleoside triphosphate → 2,5-Diamino-6-(5-triphosphoryl-3,4-trihydroxy-2-oxopentyl)- amino-4-oxopyrimidine in the cytosol. GTP 7, 8-8, 9-Dihydrolase (EC 3.5.4.16), encoded by LG43_RS19585. MetaNetX MNXR74388.
- 7,8-dihydroneopterin 3-triphosphate(4-) + Water → 2,5-Diamino-6-(5-triphosphoryl-3,4-trihydroxy-2-oxopentyl)- amino-4-oxopyrimidine in the cytosol. 2-Amino-4-Hydroxy-6- (Erythro-1, 2, 3-Trihydroxypropyl) Dihydropteridine Triphosphate 7, 8-8, 9-Dihydrolase (EC 3.5.4.16), encoded by LG43_RS19585. MetaNetX MNXR74304.

Genes: LG43_RS02915, LG43_RS09995, LG43_RS03355, LG43_RS03730, LG43_RS02435, LG43_RS19110, LG43_RS21795, LG43_RS16925, LG43_RS11960, LG43_RS02315, LG43_RS12220, LG43_RS00970, LG43_RS00275, LG43_RS07760, LG43_RS18095, LG43_RS12225, LG43_RS00765, LG43_RS10160, LG43_RS07685, LG43_RS19585